Purine synthesis in Klebsiella pneumoniae UHKPC27
Subsystem of AGORA2 Klebsiella pneumoniae UHKPC27, a genome-scale metabolic model of Klebsiella pneumoniae UHKPC27, version 2.01. It holds 13 reactions and 14 genes.
Reactions are grouped by the subsystem they have in other AGORA2 strains.

reaction | equation | compartment | EC | gene rule | PMID
ADSL1r: adenylsuccinate lyase | N6-(1,2-Dicarboxyethyl)-AMP ⇌ AMP + Fumarate | cytoplasm | 4.3.2.2 | WP_004150804.1 or HK58_RS06235 or HK58_RS06235 or WP_004150804.1 | -
ADSL2r: adenylosuccinate lyase | (S)-2-[5-Amino-1-(5-phospho-D-ribosyl)imidazole-4-carboxamido]succinate ⇌ 5-Amino-1-(5-Phospho-D-ribosyl)imidazole-4-carboxamide + Fumarate | cytoplasm | 4.3.2.2 | HK58_RS06235 or WP_004150804.1 or WP_004150804.1 or HK58_RS06235 | -
AICART: Phosphoribosylaminoimidazolecarboxamide Formyltransferase | 10-Formyltetrahydrofolate + 5-Amino-1-(5-Phospho-D-ribosyl)imidazole-4-carboxamide ⇌ 5-Formamido-1-(5-phospho-D-ribosyl)imidazole-4-carboxamide + 5,6,7,8-Tetrahydrofolate | cytoplasm | 2.1.2.3 | 1284813.3.669_12.peg | -
IMPC: IMP Cyclohydrolase | H2O + IMP ⇌ 5-Formamido-1-(5-phospho-D-ribosyl)imidazole-4-carboxamide | cytoplasm | 2.1.2.3, 3.5.4.10 | 1284813.3.669_12.peg | -
GLUPRT: Glutamine Phosphoribosyldiphosphate Amidotransferase | L-glutamine + H2O + 5-Phospho-alpha-D-ribose 1-diphosphate → L-glutamate + Diphosphate + 5-Phospho-beta-D-ribosylamine | cytoplasm | 2.4.2.14 | 1284813.3.1321.peg | -
PRAGS: phosphoribosylglycinamide synthetase | ATP + Glycine + 5-Phospho-beta-D-ribosylamine → ADP + N1-(5-Phospho-D-ribosyl)glycinamide + H+ + phosphate | cytoplasm | 6.3.4.13 | 1284813.3.670.peg | -
GARFTi: phosphoribosylglycinamide formyltransferase, irreversible | 10-Formyltetrahydrofolate + N1-(5-Phospho-D-ribosyl)glycinamide → N2-Formyl-N1-(5-phospho-D-ribosyl)glycinamide + H+ + 5,6,7,8-Tetrahydrofolate | cytoplasm | 2.1.2.2 | 1284813.3.1598_4.peg or 1284813.3.3666_3.peg | -
PRFGS: Phosphoribosylformylglycinamidine Synthase | ATP + N2-Formyl-N1-(5-phospho-D-ribosyl)glycinamide + L-glutamine + H2O → ADP + 2-(Formamido)-N1-(5-phospho-D-ribosyl)acetamidine + L-glutamate + H+ + phosphate | cytoplasm | 6.3.5.3 | 1284813.3.3611_5_6.peg or 1284813.3.3611_5_6.peg | -
PRAIS: phosphoribosylaminoimidazole synthase | ATP + 2-(Formamido)-N1-(5-phospho-D-ribosyl)acetamidine → ADP + 5-amino-1-(5-phospho-D-ribosyl)imidazole + 2 H+ + phosphate | cytoplasm | 6.3.3.1 | 1284813.3.3667_8.peg | -
AIRC4: Phosphoribosylaminoimidazole carboxylase | 5-amino-1-(5-phospho-D-ribosyl)imidazole + ATP + Bicarbonate → 5-amino-1-(5-phospho-D-ribosyl)imidazole-4-carboxylate + ADP + H+ + phosphate | cytoplasm | 4.1.1.21 | 1284813.3.73_9.peg | -
PRASCSi: phosphoribosylaminoimidazolesuccinocarboxamide synthase | 5-amino-1-(5-phospho-D-ribosyl)imidazole-4-carboxylate + L-aspartate + ATP → (S)-2-[5-Amino-1-(5-phospho-D-ribosyl)imidazole-4-carboxamido]succinate + ADP + H+ + phosphate | cytoplasm | 6.3.2.6 | 1284813.3.3682_10.peg | -
GART: GAR transformylase-T | ATP + Formate + N1-(5-Phospho-D-ribosyl)glycinamide → ADP + N2-Formyl-N1-(5-phospho-D-ribosyl)glycinamide + H+ + phosphate | cytoplasm | 2.1.2.- | WP_002911418.1 or HK58_RS19060 | -
INSK: Insosine Kinase | ATP + Inosine → ADP + H+ + IMP | cytoplasm | 2.7.1.73 | HK58_RS26425 | -